One subsystem of Phycisphaera-mikurensis (paromita98/RECONSTRUCTION-OF-GENOME-SCALE-METABOLIC-MODEL), a genome-scale metabolic model of Phycisphaera mikurensis: 3 reactions.

- ATP + D-Glucose → H+ + ADP + D-glucose-6-phosphate in the cytosol. ATP:D-glucose 6-phosphotransferase (EC 2.7.1.1, 2.7.1.2), no gene assigned. KEGG R00299; MetaNetX MNXR100612.
- beta-D-Glucose + ATP → H+ + ADP + beta-D-Glucose 6-phosphate in the cytosol. ATP:beta-D-glucose 6-phosphotransferase (EC 2.7.1.1, 2.7.1.2), no gene assigned. KEGG R01600; MetaNetX MNXR107081.
- ATP + ALPHA-D-GLUCOSE → H+ + ADP + 6-O-phosphonato-alpha-D-glucopyranose in the cytosol. ATP:alpha-D-glucose 6-phosphotransferase (EC 2.7.1.1, 2.7.1.2), no gene assigned.

Subsystem: trehalose degradation II (cytosolic)